Pentose phosphate pathway in Bifidobacteriaceae bacterium NR044
Subsystem of 2676752.3 (emmamglass/bacterialvaginosis_interactions), a genome-scale metabolic model of Bifidobacteriaceae bacterium NR044. It holds 13 reactions and 17 genes.
The model file names no subsystems; reactions are grouped by the subsystem or pathway that their identifiers have in BiGG, VMH, KEGG or MetaCyc, so a group may be only a fragment of its pathway.
Identifiers like phau:PH4a_17015 are KEGG genes, often of other species, which seem to stand in for this genome's matching genes.

- ATP + D-Ribose <=> ribose-5-phosphate + ADP + H+ in the cytosol. Ribokinase (EC 2.7.1.15), encoded by phau:PH4a_17015 or svi:Svir_18020 or gvg:HMPREF0421_20202.
- ATP + ribose-5-phosphate <=> AMP + H+ + PRPP in the cytosol. 5-phosphoribose pyrophosphorylase (EC 2.7.6.1), encoded by gva:HMPREF0424_1015 or gva:HMPREF0424_1175.
- ribose-5-phosphate <=> D-Ribulose5-phosphate in the cytosol. 5-phosphoribose isomerase (EC 5.3.1.6), encoded by gva:HMPREF0424_0296.
- NADP + 6-Phospho-D-gluconate <=> D-Ribulose5-phosphate + NADPH + CO2 in the cytosol. Phosphogluconate Dehydrogenase (Decarboxylating) (EC 1.1.1.351, 1.1.1.44), encoded by gva:HMPREF0424_0180 or snu:SPNA45_01674.
- D-Ribulose5-phosphate <=> D-Xylulose5-phosphate in the cytosol. Erythrose-4-Phosphate Epimerase (EC 5.1.3.1), encoded by gva:HMPREF0424_0803.
- D-Xylulose5-phosphate + alpha-D-Ribose 5-phosphate <=> Glyceraldehyde3-phosphate + Sedoheptulose7-phosphate in the cytosol. Transketolase (EC 2.2.1.1), encoded by apv:Apar_0129 or gva:HMPREF0424_0902.
- Sedoheptulose7-phosphate + Glyceraldehyde3-phosphate <=> D-fructose-6-phosphate + D-Erythrose4-phosphate in the cytosol. Transaldolase (EC 2.2.1.2), encoded by gva:HMPREF0424_0903.
- D-Xylulose5-phosphate + D-Erythrose4-phosphate <=> Glyceraldehyde3-phosphate + 6-O-phosphonato-beta-D-fructofuranose in the cytosol. D-Fructose 6-phosphate:D-glyceraldehyde-3-phosphate glycolaldehyde transferase (EC 2.2.1.1), encoded by apv:Apar_0129 or gva:HMPREF0424_0902.
- Phosphate + D-Xylulose5-phosphate => H2O + Glyceraldehyde3-phosphate + Acetylphosphate in the cytosol. D-Xylulose 5-Phosphate D-Glyceraldehyde-3-Phosphate-Lyase (Adding Phosphate; Acetyl-Phosphate-Forming) (EC 4.1.2.22, 4.1.2.9), encoded by gva:HMPREF0424_0625.
- deoxyribose-5-phosphate + ADP + H+ <=> Thyminose + ATP in the cytosol. Deoxyribokinase (EC 2.7.1.15), encoded by phau:PH4a_17015 or svi:Svir_18020 or gvg:HMPREF0421_20202.
- Ribose 1-phosphate <=> alpha-D-Ribose 5-phosphate in the cytosol. Phosphoglucomutase (EC 5.4.2.2, 5.4.2.7), encoded by gva:HMPREF0424_0298 or salx:SALLE_v1c03860.
- NADP + beta-D-Glucose 6-phosphate <=> NADPH + H+ + 6-phospho-D-glucono-1-5-lactone in the cytosol. 6-phosphoglucose dehydrogenase (EC 1.1.1.49), encoded by gva:HMPREF0424_0185.
- 6-phospho-D-glucono-1-5-lactone + H2O <=> 6-Phospho-D-gluconate + H+ in the cytosol. 6-Phosphogluconolactonase (EC 3.1.1.31), encoded by gva:HMPREF0424_0183.

Genes: phau:PH4a_17015, svi:Svir_18020, gvg:HMPREF0421_20202, gva:HMPREF0424_0183, gva:HMPREF0424_0298, salx:SALLE_v1c03860, gva:HMPREF0424_0180, snu:SPNA45_01674, gva:HMPREF0424_0903, gva:HMPREF0424_1015, gva:HMPREF0424_1175, apv:Apar_0129, gva:HMPREF0424_0902, gva:HMPREF0424_0185, gva:HMPREF0424_0296, gva:HMPREF0424_0625, gva:HMPREF0424_0803